One subsystem of ModelinRefCondition_met_L_c (bgoli/cbmpy-dev), a genome-scale metabolic model of an organism or community that the file does not name: 13 reactions.
The model file names no subsystems; reactions are grouped by the subsystem or pathway that their identifiers have in BiGG, VMH, KEGG or MetaCyc, so a group may be only a fragment of its pathway.

1. Geranylgeranyl-diphosphate_geranylgeranyl-diphosphate geranylgeranyltransferase, EC 2.5.1.32, 2.5.1.99
   2 Geranylgeranyl diphosphate => Diphosphate + Prephytoene diphosphate  (cytosol)

2. prephytoene diphosphate_geranylgeranyl-diphosphategeranylgeranyltransferase
   Prephytoene diphosphate => Diphosphate + Phytoene  (cytosol)

3. Phytoene dehydrogenase
   NAD+ + Phytoene => H+ + NADH + Phytofluene  (cytosol)

4. Phytofluene dehydrogenase(2)
   NADP+ + Phytofluene => H+ + NADPH + zeta-Carotene  (cytosol)

5. zeta-carotene desaturase
   H+ + O2 + NADPH + zeta-Carotene => 2 H2O + NADP+ + Neurosporene  (cytosol)

6. zeta-carotene desaturase(2)
   H+ + O2 + NADPH + Neurosporene => 2 H2O + NADP+ + Lycopene  (cytosol)

7. Lycopene cyclase, EC 5.5.1.19
   Lycopene => gamma-Carotene  (cytosol)

8. gamma carotene bcyclase, EC 5.5.1.19
   gamma-Carotene => beta-Carotene  (cytosol)

9. beta-carotene ketolase, EC 1.13.99, 1.14.99
   O2 + beta-Carotene => H2O + Echinenone  (cytosol)

10. beta-carotene hydroxylase
   H+ + O2 + NADPH + beta-Carotene => H2O + NADP+ + beta-Cryptoxanthin  (cytosol)

11. beta-carotene hydroxylase
   H+ + O2 + NADPH + beta-Cryptoxanthin => H2O + NADP+ + Zeaxanthin  (cytosol)

12. Phytofluene dehydrogenase
   NAD+ + Phytofluene => H+ + NADH + zeta-Carotene  (cytosol)

13. Phytoene dehydrogenase(2)
   NADP+ + Phytoene => H+ + NADPH + Phytofluene  (cytosol)

Subsystem: Carotenoid biosynthesis